NAD metabolism in Dyadobacter fermentans DSM 18053
Subsystem of AGORA 1.03 Dyadobacter fermentans DSM 18053, a genome-scale metabolic model of Dyadobacter fermentans DSM 18053. It holds 18 reactions and 16 genes.

- L-aspartate(1-) + H2O + O2 => Hydrogen peroxide + Ammonium + Oxaloacetate in the cytosol. L-aspartate oxidase (EC 1.4.3.16, 1.4.3.2), encoded by g.1690.peg.4962.
- L-aspartate(1-) + Fumarate => H+ + Iminoaspartate + Succinate in the cytosol. L-aspartate oxidase (EC 1.5.99), no gene assigned.
- Dihydroxyacetone phosphate + Iminoaspartate => 2 H2O + phosphate + quinolinate(2-) in the cytosol. quinolinate synthase (EC 2.5.1.72), encoded by 471854.4.peg.4097.
- 2 H+ + 5-Phospho-alpha-D-ribose 1-diphosphate + quinolinate(2-) => CO2 + Nicotinate D-ribonucleotide + Diphosphate in the cytosol. Nicotinate-Nucleotide Diphosphorylase (Carboxylating) (EC 2.4.2.19), encoded by 471854.4.peg.187.
- ATP + H+ + Nicotinate D-ribonucleotide => Deamino-NAD+ + Diphosphate in the cytosol. Nicotinate-Nucleotide Adenylyltransferase (EC 2.7.7.1, 2.7.7.18), encoded by 471854.4.peg.241.
- ATP + Deamino-NAD+ + Ammonium => AMP + H+ + NAD+ + Diphosphate in the cytosol. NAD synthase (nh3) (EC 6.3.1.5, 6.3.5.1), encoded by 471854.4.peg.5209.
- ATP + Deamino-NAD+ + L-glutamine + H2O => AMP + L-glutamate(1-) + H+ + NAD+ + Diphosphate in the cytosol. NAD Synthase (Glutamine-Hydrolysing) (EC 6.3.5.1), encoded by g.1690.peg.2209.
- 5,6-Dimethylbenzimidazole + Nicotinate D-ribonucleotide => N1-(5-Phospho-alpha-D-ribosyl)-5,6-dimethylbenzimidazole + H+ + Nicotinate in the cytosol. Nicotinate-nucleotide dimethylbenzimidazole phosphoribosyltransferase (EC 2.4.2.21), encoded by g.1690.peg.5608.
- H+ + Nicotinate + 5-Phospho-alpha-D-ribose 1-diphosphate => Nicotinate D-ribonucleotide + Diphosphate in the cytosol. NAPRTase (EC 2.4.2.11), encoded by g.1690.peg.4988.
- H2O + Nicotinate D-ribonucleotide => Nicotinate D-ribonucleoside + phosphate in the cytosol. Nicotinate D-Ribonucleotide Phosphohydrolase (EC 3.1.3.-, 3.1.3.5), encoded by g.1690.peg.2811 or g.1690.peg.2084.
- L-aspartate(1-) + O2 => Hydrogen peroxide + H+ + Iminoaspartate in the cytosol. L-aspartate oxidase (EC 1.4.3.16), encoded by g.1690.peg.4962.
- L-aspartate(1-) + FMN => Reduced FMN + H+ + Iminoaspartate in the cytosol. L-aspartate oxidase, encoded by 471854.4.peg.4096.
- ATP + NAD+ => ADP + H+ + NADP+ in the cytosol. NAD Kinase (EC 2.7.1.23), encoded by g.1690.peg.3327.
- dTTP + NAD+ => dTDP + H+ + NADP+ in the cytosol. NAD kinase (dTTP) (EC 2.7.1.23), encoded by g.1690.peg.3327.
- H2O + NAD+ => ADPribose + H+ + Nicotinamide in the cytosol. NAD Nucleosidase (EC 3.2.2.5, 3.2.2.6, 3.5.1.-), no gene assigned.
- H2O + Nicotinamide => Nicotinate + Ammonium in the cytosol. nicotinamidase (EC 3.5.1.19), encoded by g.1690.peg.3677.
- ATP + H+ + NMN => NAD+ + Diphosphate in the cytosol. nicotinamide-nucleotide adenylyltransferase (EC 2.7.7.1, 2.7.7.18), encoded by g.1690.peg.3348 or g.1690.peg.3887.
- ADP + H+ + NMN => ATP + N-Ribosylnicotinamide in the cytosol. NMN phosphatase, encoded by g.1690.peg.118.

Genes: g.1690.peg.4962, 471854.4.peg.4096, g.1690.peg.3327, 471854.4.peg.5209, g.1690.peg.2209, g.1690.peg.4988, g.1690.peg.3348, g.1690.peg.3887, g.1690.peg.118, g.1690.peg.3677, 471854.4.peg.241, g.1690.peg.5608, 471854.4.peg.187, g.1690.peg.2811, g.1690.peg.2084, 471854.4.peg.4097